One subsystem of ModelinRefCondition_acald (SystemsBioinformatics/cbmpy), a genome-scale metabolic model of an organism or community that the file does not name: 24 reactions.
The model file names no subsystems; reactions are grouped by the subsystem or pathway that their identifiers have in BiGG, VMH, KEGG or MetaCyc, so a group may be only a fragment of its pathway.

1. glycerol-3-phosphate acyltransferase (C16_1), EC 2.3.1.15
   cis-hexadec-9-enoyl-[acyl-carrier protein] (n-C16_1) + Glycerol 3-phosphate → acyl carrier protein + 1-hexadec-9-enoyl-sn-glycerol 3-phosphate  (cytosol)

2. 1-hexadec-7-enoyl-sn-glycerol 3-phosphate O-acyltransferase (n-C16_1), EC 2.3.1.51
   cis-hexadec-9-enoyl-[acyl-carrier protein] (n-C16_1) + 1-hexadec-9-enoyl-sn-glycerol 3-phosphate → acyl carrier protein + 1,2-dihexadec-9-enoyl-sn-glycerol 3-phosphate  (cytosol)

3. Phosphatidate phosphatase (n-C16_1)
   H2O + 1,2-dihexadec-9-enoyl-sn-glycerol 3-phosphate → Phosphate + 1,2-Diacyl-sn-glycerol (dihexadec-9-enoyl, n-C16_1)  (cytosol)

4. CDP-diacylglycerol synthetase (n-C16_1), EC 2.7.7.41
   H+ + 1,2-dihexadec-9-enoyl-sn-glycerol 3-phosphate + CTP → Diphosphate + CDP-1,2-dihexadec-9-enoylglycerol  (cytosol)

5. Phosphatidylglycerol synthase (n-C16_1), EC 2.7.8.5
   CDP-1,2-dihexadec-9-enoylglycerol + Glycerol 3-phosphate → H+ + CMP + Phosphatidylglycerophosphate (dihexadec-9-enoyl, n-C16_1)  (cytosol)

6. phosphatidylglycerol phosphate phosphatase (n-C16_1), EC 3.1.3.27
   H2O + Phosphatidylglycerophosphate (dihexadec-9-enoyl, n-C16_1) → Phosphate + Phosphatidylglycerol (dihexadec-9-enoyl, n-C16_1)  (cytosol)

7. glycerol-3-phosphate acyltransferase (C16_0), EC 2.3.1.15
   Palmitoyl-ACP (n-C16_0ACP) + Glycerol 3-phosphate → acyl carrier protein + 1-hexadecanoyl-sn-glycerol 3-phosphate  (cytosol)

8. 1-hexadecanoyl-sn-glycerol 3-phosphate O-acyltransferase (n-C16_0), EC 2.3.1.51
   Palmitoyl-ACP (n-C16_0ACP) + 1-hexadecanoyl-sn-glycerol 3-phosphate → acyl carrier protein + 1,2-dihexadecanoyl-sn-glycerol 3-phosphate  (cytosol)

9. CDP-diacylglycerol synthetase (n-C16_0), EC 2.7.7.41
   H+ + 1,2-dihexadecanoyl-sn-glycerol 3-phosphate + CTP → Diphosphate + CDP-1,2-dihexadecanoylglycerol  (cytosol)

10. Phosphatidylglycerol synthase (n-C16_0), EC 2.7.8.5
   CDP-1,2-dihexadecanoylglycerol + Glycerol 3-phosphate → H+ + CMP + Phosphatidylglycerophosphate (dihexadecanoyl, n-C16_0)  (cytosol)

11. phosphatidylglycerol phosphate phosphatase (n-C16_0), EC 3.1.3.27
   H2O + Phosphatidylglycerophosphate (dihexadecanoyl, n-C16_0) → Phosphate + Phosphatidylglycerol (dihexadecanoyl, n-C16_0)  (cytosol)

12. Phosphatidate phosphatase (n-C16_0), EC 3.1.3.4
   H2O + 1,2-dihexadecanoyl-sn-glycerol 3-phosphate → Phosphate + 1,2-Diacyl-sn-glycerol (dihexadecanoyl, n-C16_0)  (cytosol)

13. glycerol-3-phosphate acyltransferase (C18_1), EC 2.3.1.15
   cis-octadec-11-enoyl-[acyl-carrier protein] (n-C18_1) + Glycerol 3-phosphate → acyl carrier protein + 1-octadec-11-enoyl-sn-glycerol 3-phosphate  (cytosol)

14. 1-octadec-7-enoyl-sn-glycerol 3-phosphate O-acyltransferase (n-C18_1), EC 2.3.1.51
   1-octadec-11-enoyl-sn-glycerol 3-phosphate + cis-octadec-11-enoyl-[acyl-carrier protein] (n-C18_1) → acyl carrier protein + 1,2-dioctadec-11-enoyl-sn-glycerol 3-phosphate  (cytosol)

15. CDP-diacylglycerol synthetase (n-C18_1), EC 2.7.7.41
   H+ + 1,2-dioctadec-11-enoyl-sn-glycerol 3-phosphate + CTP → Diphosphate + CDP-1,2-dioctadec-11-enoylglycerol  (cytosol)

16. Phosphatidylglycerol synthase (n-C18_1), EC 2.7.8.5
   CDP-1,2-dioctadec-11-enoylglycerol + Glycerol 3-phosphate → H+ + CMP + Phosphatidylglycerophosphate (dioctadec-11-enoyl, n-C18_1)  (cytosol)

17. phosphatidylglycerol phosphate phosphatase (n-C18_1), EC 3.1.3.27
   H2O + Phosphatidylglycerophosphate (dioctadec-11-enoyl, n-C18_1) → Phosphate + Phosphatidylglycerol (dioctadec-enoyl, n-C18_1)  (cytosol)

18. Phosphatidate phosphatase (n-C18_1)
   H2O + 1,2-dioctadec-11-enoyl-sn-glycerol 3-phosphate → Phosphate + 1,2-Diacyl-sn-glycerol (dioctadec-11-enoyl, n-C18_1)  (cytosol)

19. glycerol-3-phosphate acyltransferase (C18_0), EC 2.3.1.15
   Octadecanoyl-ACP (n-C18_0ACP) + Glycerol 3-phosphate → acyl carrier protein + 1-octadecanoyl-sn-glycerol 3-phosphate  (cytosol)

20. 1-octadecanoyl-sn-glycerol 3-phosphate O-acyltransferase (n-C18_0), EC 2.3.1.51
   1-octadecanoyl-sn-glycerol 3-phosphate + Octadecanoyl-ACP (n-C18_0ACP) → acyl carrier protein + 1,2-dioctadecanoyl-sn-glycerol 3-phosphate  (cytosol)

21. Phosphatidate phosphatase (n-C18_0)
   H2O + 1,2-dioctadecanoyl-sn-glycerol 3-phosphate → Phosphate + 1,2-Diacyl-sn-glycerol (dioctadecanoyl, n-C18_0)  (cytosol)

22. CDP-diacylglycerol synthetase (n-C18_0), EC 2.7.7.41
   H+ + 1,2-dioctadecanoyl-sn-glycerol 3-phosphate + CTP → Diphosphate + CDP-1,2-dioctadecanoylglycerol  (cytosol)

23. Phosphatidylglycerol synthase (n-C18_0), EC 2.7.8.5
   CDP-1,2-dioctadecanoylglycerol + Glycerol 3-phosphate → H+ + CMP + Phosphatidylglycerophosphate (dioctadecanoyl, n-C18_0)  (cytosol)

24. phosphatidylglycerol phosphate phosphatase (n-C18_0), EC 3.1.3.27
   H2O + Phosphatidylglycerophosphate (dioctadecanoyl, n-C18_0) → Phosphate + Phosphatidylglycerol (dioctadecanoyl, n-C18_0)  (cytosol)

Subsystem: Glycerophospholipid metabolism